L-lysine fermentation to acetate and butanoate in an organism or community that the file does not name
Subsystem of BV (cumbof/muODE), a genome-scale metabolic model of an organism or community that the file does not name. It holds 4 reactions and 4 genes.

1. acetyl-CoA:phosphate acetyltransferase, EC 2.3.1.8
   Phosphate + Acetyl-CoA <=> CoA + Acetylphosphate  (cytosol)
   Genes: CP000139_1_537
   KEGG R00230; MetaNetX MNXR103319

2. ATP:acetate phosphotransferase, EC 2.7.2.1
   ATP + Acetate <=> ADP + Acetylphosphate  (cytosol)
   Genes: CP000139_1_2796 or CP000139_1_538
   KEGG R00315; MetaNetX MNXR95269

3. ATP:propanoate phosphotransferase, EC 2.7.2.15, 2.7.2.1
   ATP + Propionate <=> ADP + Propionyl phosphate  (cytosol)
   Genes: CP000139_1_2796 or CP000139_1_538
   KEGG R01353; MetaNetX MNXR106946

4. Butyryl-CoA dehydrogenase (Etf complex), EC 1.3.1.109
   2 NADH + 2 Oxidizedferredoxin + Crotonyl-CoA => 2 NAD + Butyryl-CoA + 2 Reducedferredoxin  (cytosol)
   Genes: CP000139_1_338

Genes: CP000139_1_537, CP000139_1_2796, CP000139_1_538, CP000139_1_338